# Sphingolipid metabolism - Salmonella enterica subsp. enterica serovar Gallinarum/pullorum RKS5078
KEGG pathway sel00600
Organism: Salmonella enterica subsp. enterica serovar Gallinarum/pullorum RKS5078 (Prokaryotes > Bacteria > Enterobacteria > Salmonella)
Projected from a reference pathway through KEGG orthologs, so not all of it need apply to this organism.
Class: Metabolism > Lipid metabolism

Reactions
Digalactosylceramide => Galactosylceramide. Digalactosylceramide + H2O <=> Galactosylceramide + D-Galactose (R04019, EC 3.2.1.22). Catalysed by alpha-galactosidase: melA (SPUL_4290).
alpha-D-Galactosyl-(1->4)-beta-D-galactosyl-(1->4)-beta-D-glucosyl-(1<->1)-ceramide => Lactosylceramide. alpha-D-Galactosyl-(1->4)-beta-D-galactosyl-(1->4)-beta-D-glucosyl-(1<->1)-ceramide + H2O <=> D-Galactose + Lactosylceramide (R03618, EC 3.2.1.22). Catalysed by alpha-galactosidase: melA.
